Fatty acid degradation, peroxisome in an organism that the file does not name
Subsystem of OptFlux repository model iLB1027_lipid, a genome-scale metabolic model of an organism that the file does not name. It holds 145 reactions and 13 genes.
The model file names no subsystems; reactions are grouped by the subsystem or pathway that their identifiers have in BiGG, VMH, KEGG or MetaCyc, so a group may be only a fragment of its pathway.

reaction | equation | compartment | EC | gene rule | PMID
ACOADH161_9Z_m: Acyl-CoA dehydrogenase (16:1(9Z)) | (9Z)-hexadecenoyl-CoA + FAD, oxidized → (2E,9Z)-hexadecadienoyl-CoA + FADH2, reduced | mitochondrion | - | G_309784 or G_311550 | -
ECH162_2E9Z_m: Enoyl-CoA hydratase (16:2(2E,9Z)) | (2E,9Z)-hexadecadienoyl-CoA + H2O → 3-hydroxy-(9Z)-hexadecenoyl-CoA | mitochondrion | - | G_307969 or G_309435 | -
HADH161_3H9Z_m: 3-hydroxacyl-CoA dehydrogenase (16:1 3-hydroxy-(9Z)) | NAD+ + 3-hydroxy-(9Z)-hexadecenoyl-CoA → 3-oxo-(9Z)-hexadecenoyl-CoA + NADH + H+ | mitochondrion | - | (G_307969 or G_300949) or G_307814 | -
KAT161_3OXO9Z_m: Beta-ketoacyl CoA thiolase (16:1 3-oxo-(9Z)) | 3-oxo-(9Z)-hexadecenoyl-CoA + CoA → (7Z)-tetradecenoyl-CoA + Acetyl-CoA | mitochondrion | - | G_302239 or G_306012 | -
ACOADH141_7Z_m: Acyl-CoA dehydrogenase (14:1(7Z)) | (7Z)-tetradecenoyl-CoA + FAD, oxidized → (2E,7Z)-tetradecadienoyl-CoA + FADH2, reduced | mitochondrion | - | G_309784 or G_311550 | -
ECH142_2E7Z_m: Enoyl-CoA hydratase (14:2(2E,7Z)) | (2E,7Z)-tetradecadienoyl-CoA + H2O → 3-hydroxy-(7Z)-tetradecenoyl-CoA | mitochondrion | - | G_307969 or G_309435 | -
HADH141_3H7Z_m: 3-hydroxacyl-CoA dehydrogenase (14:1 3-hydroxy-(7Z)) | NAD+ + 3-hydroxy-(7Z)-tetradecenoyl-CoA → 3-oxo-(7Z)-tetradecenoyl-CoA + NADH + H+ | mitochondrion | - | (G_307969 or G_300949) or G_307814 | -
KAT141_3OXO7Z_m: Beta-ketoacyl CoA thiolase (14:1 3-oxo-(7Z)) | 3-oxo-(7Z)-tetradecenoyl-CoA + CoA → (5Z)-dodecenoyl-CoA + Acetyl-CoA | mitochondrion | - | G_302239 or G_306012 | -
ACOADH121_5Z_m: Acyl-CoA dehydrogenase (12:1(5Z)) | (5Z)-dodecenoyl-CoA + FAD, oxidized → (2E,5Z)-dodecadienoyl-CoA + FADH2, reduced | mitochondrion | - | G_309784 or G_311550 | -
ECH122_2E5Z_m: Enoyl-CoA hydratase (12:2(2E,5Z)) | H2O + (2E,5Z)-dodecadienoyl-CoA → 3-hydroxy-(5Z)-dodecenoyl-CoA | mitochondrion | - | G_307969 or G_309435 | -
HADH121_3H5Z_m: 3-hydroxacyl-CoA dehydrogenase (12:1 3-hydroxy-(5Z)) | NAD+ + 3-hydroxy-(5Z)-dodecenoyl-CoA → 3-oxo-(5Z)-dodecenoyl-CoA + NADH + H+ | mitochondrion | - | (G_307969 or G_300949) or G_307814 | -
KAT121_3OXO5Z_m: Beta-ketoacyl CoA thiolase (12:1 3-oxo-(5Z)) | 3-oxo-(5Z)-dodecenoyl-CoA + CoA → (3Z)-decenoyl-CoA + Acetyl-CoA | mitochondrion | - | G_302239 or G_306012 | -
ECOAI101_3Z_m: Delta-3(Z)-Delta-2(E)-enoyl-CoA isomerase (10:1(3Z)) | (3Z)-decenoyl-CoA → (2E)-decenoyl-CoA | mitochondrion | - | G_301332 | -
ACOADH164_6Z9Z12Z15Z_m: Acyl-CoA dehydrogenase (16:4(6Z,9Z,12Z,15Z)) | (6Z,9Z,12Z,15Z)-hexadecatetrenoyl-CoA + FAD, oxidized → FADH2, reduced + (2E,6Z,9Z,12Z,15Z)-hexadecapentaenoyl-CoA | mitochondrion | - | G_309784 or G_311550 | -
ECH165_2E6Z9Z12Z15Z_m: Enoyl-CoA hydratase (16:5(2E,6Z,9Z,12Z,15Z)) | H2O + (2E,6Z,9Z,12Z,15Z)-hexadecapentaenoyl-CoA → 3-hydroxy-(6Z,9Z,12Z,15Z)-hexadecatetraenoyl-CoA | mitochondrion | - | G_307969 or G_309435 | -
HADH164_3H6Z9Z12Z15Z_m: 3-hydroxacyl-CoA dehydrogenase (16:4 3-hydroxy-(6Z,9Z,12Z,15Z)) | 3-hydroxy-(6Z,9Z,12Z,15Z)-hexadecatetraenoyl-CoA + NAD+ → 3-oxo-(6Z,9Z,12Z,15Z)-hexadecatetraenoyl-CoA + NADH + H+ | mitochondrion | - | (G_307969 or G_300949) or G_307814 | -
KAT164_3OXO6Z9Z12Z15Z_m: Beta-ketoacyl CoA thiolase (16:4 3-oxo-(6Z,9Z,12Z,15Z)) | 3-oxo-(6Z,9Z,12Z,15Z)-hexadecatetraenoyl-CoA + CoA → (4Z,7Z,10Z,13Z)-tetradecatetraenoyl-CoA + Acetyl-CoA | mitochondrion | - | G_302239 or G_306012 | -
ACOADH144_4Z7Z10Z13Z_m: Acyl-CoA dehydrogenase (14:4(4Z,7Z,10Z,13Z)) | (4Z,7Z,10Z,13Z)-tetradecatetraenoyl-CoA + FAD, oxidized → (2E,4Z,7Z,10Z,13Z)-tetradecapentaenoyl-CoA + FADH2, reduced | mitochondrion | - | G_309784 or G_311550 | -
DECOAR145_2E4Z7Z10Z13Z_m: 2,4-dienoyl-CoA reductase (NADPH) (14:5(2E,4Z,7Z,10Z,13Z)) | (2E,4Z,7Z,10Z,13Z)-tetradecapentaenoyl-CoA + NADPH + H+ → (3E,7Z,10Z,13Z)-tetradecatetraenoyl-CoA + NADP+ | mitochondrion | - | G_303453 | -
ECOAI144_3E7Z10Z13Z_m: Delta-3(Z)-Delta-2(E)-enoyl-CoA isomerase (14:4(3E,7Z,10Z,13Z)) | (3E,7Z,10Z,13Z)-tetradecatetraenoyl-CoA → (2E,7Z,10Z,13Z)-tetradecatetraenoyl-CoA | mitochondrion | - | G_302589 or G_301332 | -
ECH144_2E7Z10Z13Z_m: Enoyl-CoA hydratase (14:4(2E,7Z,10Z,13Z)) | (2E,7Z,10Z,13Z)-tetradecatetraenoyl-CoA + H2O → 3-hydroxy-(7Z,10Z,13Z)-tetradecatrienoyl-CoA | mitochondrion | - | G_307969 or G_309435 | -
HADH143_3H7Z10Z13Z_m: 3-hydroxacyl-CoA dehydrogenase (14:3 3-hydroxy-(7Z,10Z,13Z)) | 3-hydroxy-(7Z,10Z,13Z)-tetradecatrienoyl-CoA + NAD+ → 3-oxo-(7Z,10Z,13Z)-tetradecatrienoyl-CoA + NADH + H+ | mitochondrion | - | (G_307969 or G_300949) or G_307814 | -
KAT143_3OXO7Z10Z13Z_m: Beta-ketoacyl CoA thiolase (14:3 3-oxo-(7Z,10Z,13Z)) | 3-oxo-(7Z,10Z,13Z)-tetradecatrienoyl-CoA + CoA → Acetyl-CoA + (5Z,8Z,11Z)-dodecatrienoyl-CoA | mitochondrion | - | G_302239 or G_306012 | -
ACOADH123_5Z8Z11Z_m: Acyl-CoA dehydrogenase (12:3(5Z,8Z,11Z)) | FAD, oxidized + (5Z,8Z,11Z)-dodecatrienoyl-CoA → (2E,5Z,8Z,11Z)-dodecatetraenoyl-CoA + FADH2, reduced | mitochondrion | - | G_309784 or G_311550 | -
ECH124_2E5Z8Z11Z_m: Enoyl-CoA hydratase (12:4(2E,5Z,8Z,11Z)) | (2E,5Z,8Z,11Z)-dodecatetraenoyl-CoA + H2O → 3-hydroxy-(5Z,8Z,11Z)-dodecatrienoyl-CoA | mitochondrion | - | G_307969 or G_309435 | -
HADH123_3H5Z8Z11Z_m: 3-hydroxacyl-CoA dehydrogenase (12:3 3-hydroxy-(5Z,8Z,11Z)) | 3-hydroxy-(5Z,8Z,11Z)-dodecatrienoyl-CoA + NAD+ → 3-oxo-(5Z,8Z,11Z)-dodecatrienoyl-CoA + NADH + H+ | mitochondrion | - | (G_307969 or G_300949) or G_307814 | -
KAT123_3OXO5Z8Z11Z_m: Beta-ketoacyl CoA thiolase (12:3 3-oxo-(5Z,8Z,11Z)) | 3-oxo-(5Z,8Z,11Z)-dodecatrienoyl-CoA + CoA → (3Z,6Z,9Z)-decatrienoyl-CoA + Acetyl-CoA | mitochondrion | - | G_302239 or G_306012 | -
ECOAI103_3Z6Z9Z_m: Delta-3(Z)-Delta-2(E)-enoyl-CoA isomerase (10:3(3Z,6Z,9Z)) | (3Z,6Z,9Z)-decatrienoyl-CoA → (2E,6Z,9Z)-decatrienoyl-CoA | mitochondrion | - | G_301332 | -
ECH103_2E6Z9Z_m: Enoyl-CoA hydratase (10:3(2E,6Z,9Z)) | (2E,6Z,9Z)-decatrienoyl-CoA + H2O → 3-hydroxy-(6Z,9Z)-decadienoyl-CoA | mitochondrion | - | G_307969 or G_309435 | -
HADH102_3H6Z9Z_m: 3-hydroxacyl-CoA dehydrogenase (10:2 3-hydroxy-(6Z,9Z)) | 3-hydroxy-(6Z,9Z)-decadienoyl-CoA + NAD+ → NADH + 3-oxo-(6Z,9Z)-decadienoyl-CoA + H+ | mitochondrion | - | (G_307969 or G_300949) or G_307814 | -
KAT102_3OXO6Z9Z_m: Beta-ketoacyl CoA thiolase (10:2 3-oxo-(6Z,9Z)) | CoA + 3-oxo-(6Z,9Z)-decadienoyl-CoA → (4Z,7Z)-octadienoyl-CoA + Acetyl-CoA | mitochondrion | - | G_302239 or G_306012 | -
ACOADH82_4Z7Z_m: Acyl-CoA dehydrogenase (8:2(4Z,7Z)) | (4Z,7Z)-octadienoyl-CoA + FAD, oxidized → (2E,4Z,7Z)-octatrienoyl-CoA + FADH2, reduced | mitochondrion | - | G_309784 or G_311550 | -
DECOAR83_2E4Z7Z_m: 2,4-dienoyl-CoA reductase (NADPH) (8:3(2E,4Z,7Z)) | (2E,4Z,7Z)-octatrienoyl-CoA + NADPH + H+ → NADP+ + (3E,7Z)-octadienoyl-CoA | mitochondrion | - | G_303453 | -
ECOAI82_3E7Z_m: Delta-3(Z)-Delta-2(E)-enoyl-CoA isomerase (8:2(3E,7Z)) | (3E,7Z)-octadienoyl-CoA → (2E,7Z)-octadienoyl-CoA | mitochondrion | - | G_302589 or G_301332 | -
ECH82_2E7Z_m: Enoyl-CoA hydratase (8:2(2E,7Z)) | H2O + (2E,7Z)-octadienoyl-CoA → 3-hydroxy-(7Z)-octenoyl-CoA | mitochondrion | - | G_307969 or G_309435 | -
HADH81_3H7Z_m: 3-hydroxacyl-CoA dehydrogenase (8:1 3-hydroxy-(7Z)) | 3-hydroxy-(7Z)-octenoyl-CoA + NAD+ → NADH + 3-oxo-(7Z)-octenoyl-CoA + H+ | mitochondrion | - | (G_307969 or G_300949) or G_307814 | -
KAT81_3OXO7Z_m: Beta-ketoacyl CoA thiolase (8:1 3-oxo-(7Z)) | 3-oxo-(7Z)-octenoyl-CoA + CoA → (5Z)-hexenoyl-CoA + Acetyl-CoA | mitochondrion | - | G_302239 or G_306012 | -
ACOADH61_5Z_m: Acyl-CoA dehydrogenase (6:1(5Z)) | (5Z)-hexenoyl-CoA + FAD, oxidized → (2E,5Z)-hexadienoyl-CoA + FADH2, reduced | mitochondrion | - | G_309784 or G_311550 | -
ECH62_2E5Z_m: Enoyl-CoA hydratase (6:2(2E,5Z)) | H2O + (2E,5Z)-hexadienoyl-CoA → 3-hydroxy-(5Z)-hexenoyl-CoA | mitochondrion | - | G_307969 or G_309435 | -
HADH61_3H5Z_m: 3-hydroxacyl-CoA dehydrogenase (6:1 3-hydroxy-(5Z)) | 3-hydroxy-(5Z)-hexenoyl-CoA + NAD+ → NADH + 3-oxo-(5Z)-hexenoyl-CoA + H+ | mitochondrion | - | (G_307969 or G_300949) or G_307814 | -
KAT61_3OXO5Z_m: Beta-ketoacyl CoA thiolase (6:1 3-oxo-(5Z)) | CoA + 3-oxo-(5Z)-hexenoyl-CoA → 3-Butenoyl-CoA + Acetyl-CoA | mitochondrion | - | G_302239 or G_306012 | -
ACOADH182_9Z12Z_m: Acyl-CoA dehydrogenase (18:2(9Z,12Z)) | (9Z,12Z)-octadecadienoyl-CoA + FAD, oxidized → (2E,9Z,12Z)-octadecatrienoyl-CoA + FADH2, reduced | mitochondrion | - | G_309784 or G_311550 | -
ECH183_2E9Z12Z_m: Enoyl-CoA hydratase (18:3(2E,9Z,12Z)) | (2E,9Z,12Z)-octadecatrienoyl-CoA + H2O → 3-hydroxy-(9Z,12Z)-octadecadienoyl-CoA | mitochondrion | - | G_307969 or G_309435 | -
HADH182_3H9Z12Z_m: 3-hydroxacyl-CoA dehydrogenase (18:2 3-hydroxy-(9Z,12Z)) | 3-hydroxy-(9Z,12Z)-octadecadienoyl-CoA + NAD+ → NADH + 3-oxo-(9Z,12Z)-octadecadienoyl-CoA + H+ | mitochondrion | - | (G_307969 or G_300949) or G_307814 | -
KAT182_3OXO9Z12Z_m: Beta-ketoacyl CoA thiolase (18:2 3-oxo-(9Z,12Z)) | CoA + 3-oxo-(9Z,12Z)-octadecadienoyl-CoA → Acetyl-CoA + (7Z,10Z)-hexadecadienoyl-CoA | mitochondrion | - | G_302239 or G_306012 | -
ACOADH162_7Z10Z_m: Acyl-CoA dehydrogenase (16:2(7Z,10Z)) | FAD, oxidized + (7Z,10Z)-hexadecadienoyl-CoA → (2E,7Z,10Z)-hexadecatrienoyl-CoA + FADH2, reduced | mitochondrion | - | G_309784 or G_311550 | -
ECH163_2E7Z10Z_m: Enoyl-CoA hydratase (16:3(2E,7Z,10Z)) | (2E,7Z,10Z)-hexadecatrienoyl-CoA + H2O → 3-hydroxy-(7Z,10Z)-hexadecadienoyl-CoA | mitochondrion | - | G_307969 or G_309435 | -
HADH162_3H7Z10Z_m: 3-hydroxacyl-CoA dehydrogenase (16:2 3-hydroxy-(7Z,10Z)) | 3-hydroxy-(7Z,10Z)-hexadecadienoyl-CoA + NAD+ → 3-oxo-(7Z,10Z)-hexadecadienoyl-CoA + NADH + H+ | mitochondrion | - | (G_307969 or G_300949) or G_307814 | -
KAT162_3OXO7Z10Z_m: Beta-ketoacyl CoA thiolase (16:2 3-oxo-(7Z,10Z)) | 3-oxo-(7Z,10Z)-hexadecadienoyl-CoA + CoA → (5Z,8Z)-tetradecadienoyl-CoA + Acetyl-CoA | mitochondrion | - | G_302239 or G_306012 | -
ACOADH142_5Z8Z_m: Acyl-CoA dehydrogenase (14:2(5Z,8Z)) | (5Z,8Z)-tetradecadienoyl-CoA + FAD, oxidized → (2E,5Z,8Z)-tetradecatrienoyl-CoA + FADH2, reduced | mitochondrion | - | G_309784 or G_311550 | -
ECH143_2E5Z8Z_m: Enoyl-CoA hydratase (14:3(2E,5Z,8Z)) | H2O + (2E,5Z,8Z)-tetradecatrienoyl-CoA → 3-hydroxy-(5Z,8Z)-tetradecadienoyl-CoA | mitochondrion | - | G_307969 or G_309435 | -
HADH142_3H5Z8Z_m: 3-hydroxacyl-CoA dehydrogenase (14:2 3-hydroxy-(5Z,8Z)) | 3-hydroxy-(5Z,8Z)-tetradecadienoyl-CoA + NAD+ → 3-oxo-(5Z,8Z)-tetradecadienoyl-CoA + NADH + H+ | mitochondrion | - | (G_307969 or G_300949) or G_307814 | -
KAT142_3OXO5Z8Z_m: Beta-ketoacyl CoA thiolase (14:2 3-oxo-(5Z,8Z)) | 3-oxo-(5Z,8Z)-tetradecadienoyl-CoA + CoA → (3Z,6Z)-dodecadienoyl-CoA + Acetyl-CoA | mitochondrion | - | G_302239 or G_306012 | -
ECOAI122_3Z6Z_m: Delta-3(Z)-Delta-2(E)-enoyl-CoA isomerase (12:2(3Z,6Z)) | (3Z,6Z)-dodecadienoyl-CoA → (2E,6Z)-dodecadienoyl-CoA | mitochondrion | - | G_301332 | -
ECH122_2E6Z_m: Enoyl-CoA hydratase (12:2(2E,6Z)) | (2E,6Z)-dodecadienoyl-CoA + H2O → 3-hydroxy-(6Z)-dodecenoyl-CoA | mitochondrion | - | G_307969 or G_309435 | -
HADH121_3H6Z_m: 3-hydroxacyl-CoA dehydrogenase (12:1 3-hydroxy-(6Z)) | NAD+ + 3-hydroxy-(6Z)-dodecenoyl-CoA → 3-oxo-(6Z)-dodecenoyl-CoA + NADH + H+ | mitochondrion | - | (G_307969 or G_300949) or G_307814 | -
KAT121_3OXO6Z_m: Beta-ketoacyl CoA thiolase (12:1 3-oxo-(6Z)) | 3-oxo-(6Z)-dodecenoyl-CoA + CoA → (4Z)-decenoyl-CoA + Acetyl-CoA | mitochondrion | - | G_302239 or G_306012 | -
ACOADH101_4Z_m: Acyl-CoA dehydrogenase (10:1(4Z)) | (4Z)-decenoyl-CoA + FAD, oxidized → (2E,4Z)-decadienoyl-CoA + FADH2, reduced | mitochondrion | - | G_309784 or G_311550 | -
DECOAR102_2E4Z_m: 2,4-dienoyl-CoA reductase (NADPH) (10:2(2E,4Z)) | NADPH + (2E,4Z)-decadienoyl-CoA + H+ → NADP+ + (3E)-decenoyl-CoA | mitochondrion | - | G_303453 | -
ECOAI101_3E_m: Delta-3(Z)-Delta-2(E)-enoyl-CoA isomerase (10:1(3E)) | (3E)-decenoyl-CoA → (2E)-decenoyl-CoA | mitochondrion | - | G_302589 or G_301332 | -
FACOAL_C205_x: Long chain acyl-CoA synthetase (20:5(5Z,8Z,11Z,14Z,17Z)) | CoA + ATP + (5Z,8Z,11Z,14Z,17Z)-eicosapentaenoic acid → (5Z,8Z,11Z,14Z,17Z)-eicosapentaenoyl-CoA + AMP + Diphosphate | peroxisome | - | G_302888 | -
FACOAL_C204_x: Long chain acyl-CoA synthetase (20:4(5Z,8Z,11Z,14Z)) | (5Z,8Z,11Z,14Z)-eicosatetraenoic acid + CoA + ATP → AMP + Diphosphate + (5Z,8Z,11Z,14Z)-eicosatetraenoyl-CoA | peroxisome | - | G_302888 | -
ACOADH140_m: Acyl-CoA dehydrogenase (14:0) | Tetradecanoyl-CoA (C14:0) + FAD, oxidized → FADH2, reduced + (2E)-tetradecenoyl-CoA | mitochondrion | - | G_309784 or G_311550 | -
FACOAL_C226_x: Long chain acyl-CoA synthetase (22:6(4Z,7Z,10Z,13Z,16Z,19Z)) | CoA + ATP + (4Z,7Z,10Z,13Z,16Z,19Z)-docosahexaenoate → (4Z,7Z,10Z,13Z,16Z,19Z)-docosahexaenoyl-CoA + AMP + Diphosphate | peroxisome | - | G_302888 | -
ACOADH183_9Z12Z15Z_m: Acyl-CoA dehydrogenase (18:3(9Z,12Z,15Z)) | (9Z,12Z,15Z)-octadecatrienoyl-CoA + FAD, oxidized → (2E,9Z,12Z,15Z)-octadecatetraenoyl-CoA + FADH2, reduced | mitochondrion | - | G_309784 or G_311550 | -
ECH184_2E9Z12Z15Z_m: Enoyl-CoA hydratase (18:4(2E,9Z,12Z,15Z)) | H2O + (2E,9Z,12Z,15Z)-octadecatetraenoyl-CoA → 3-hydroxy-(9Z,12Z,15Z)-octadecatrienoyl-CoA | mitochondrion | - | G_307969 or G_309435 | -
HADH183_3H9Z12Z15Z_m: 3-hydroxacyl-CoA dehydrogenase (18:3 3-hydroxy-(9Z,12Z,15Z)) | 3-hydroxy-(9Z,12Z,15Z)-octadecatrienoyl-CoA + NAD+ → NADH + 3-oxo-(9Z,12Z,15Z)-octadecatrienoyl-CoA + H+ | mitochondrion | - | (G_307969 or G_300949) or G_307814 | -
KAT183_3OXO9Z12Z15Z_m: Beta-ketoacyl CoA thiolase (18:3 3-oxo-(9Z,12Z,15Z)) | CoA + 3-oxo-(9Z,12Z,15Z)-octadecatrienoyl-CoA → (7Z,10Z,13Z)-hexadecatrienoyl-CoA + Acetyl-CoA | mitochondrion | - | G_302239 or G_306012 | -
ACOADH163_7Z10Z13Z_m: Acyl-CoA dehydrogenase (16:3(7Z,10Z,13Z)) | (7Z,10Z,13Z)-hexadecatrienoyl-CoA + FAD, oxidized → (2E,7Z,10Z,13Z)-hexadecatetraenoyl-CoA + FADH2, reduced | mitochondrion | - | G_309784 or G_311550 | -
ECH164_2E7Z10Z13Z_m: Enoyl-CoA hydratase (16:4(2E,7Z,10Z,13Z)) | (2E,7Z,10Z,13Z)-hexadecatetraenoyl-CoA + H2O → 3-hydroxy-(7Z,10Z,13Z)-hexadecatrienoyl-CoA | mitochondrion | - | G_307969 or G_309435 | -
HADH163_3H7Z10Z13Z_m: 3-hydroxacyl-CoA dehydrogenase (16:3 3-hydroxy-(7Z,10Z,13Z)) | 3-hydroxy-(7Z,10Z,13Z)-hexadecatrienoyl-CoA + NAD+ → 3-oxo-(7Z,10Z,13Z)-hexadecatrienoyl-CoA + NADH + H+ | mitochondrion | - | (G_307969 or G_300949) or G_307814 | -
KAT163_3OXO7Z10Z13Z_m: Beta-ketoacyl CoA thiolase (16:3 3-oxo-(7Z,10Z,13Z)) | 3-oxo-(7Z,10Z,13Z)-hexadecatrienoyl-CoA + CoA → (5Z,8Z,11Z)-tetradecatrienoyl-CoA + Acetyl-CoA | mitochondrion | - | G_302239 or G_306012 | -
ACOADH143_5Z8Z11Z_m: Acyl-CoA dehydrogenase (14:3(5Z,8Z,11Z)) | (5Z,8Z,11Z)-tetradecatrienoyl-CoA + FAD, oxidized → (2E,5Z,8Z,11Z)-tetradecatetraenoyl-CoA + FADH2, reduced | mitochondrion | - | G_309784 or G_311550 | -
ECH144_2E5Z8Z11Z_m: Enoyl-CoA hydratase (14:4(2E,5Z,8Z,11Z)) | (2E,5Z,8Z,11Z)-tetradecatetraenoyl-CoA + H2O → 3-hydroxy-(5Z,8Z,11Z)-tetradecatrienoyl-CoA | mitochondrion | - | G_307969 or G_309435 | -
HADH143_3H5Z8Z11Z_m: 3-hydroxacyl-CoA dehydrogenase (14:3 3-hydroxy-(5Z,8Z,11Z)) | 3-hydroxy-(5Z,8Z,11Z)-tetradecatrienoyl-CoA + NAD+ → NADH + 3-oxo-(5Z,8Z,11Z)-tetradecatrienoyl-CoA + H+ | mitochondrion | - | (G_307969 or G_300949) or G_307814 | -
KAT143_3OXO5Z8Z11Z_m: Beta-ketoacyl CoA thiolase (14:3 3-oxo-(5Z,8Z,11Z)) | CoA + 3-oxo-(5Z,8Z,11Z)-tetradecatrienoyl-CoA → (3Z,6Z,9Z)-dodecatrienoyl-CoA + Acetyl-CoA | mitochondrion | - | G_302239 or G_306012 | -
ECOAI123_3Z6Z9Z_m: Delta-3(Z)-Delta-2(E)-enoyl-CoA isomerase (12:3(3Z,6Z,9Z)) | (3Z,6Z,9Z)-dodecatrienoyl-CoA → (2E,6Z,9Z)-dodecatrienoyl-CoA | mitochondrion | - | G_301332 | -
ECH123_2E6Z9Z_m: Enoyl-CoA hydratase (12:3(2E,6Z,9Z)) | H2O + (2E,6Z,9Z)-dodecatrienoyl-CoA → 3-hydroxy-(6Z,9Z)-dodecadienoyl-CoA | mitochondrion | - | G_307969 or G_309435 | -
HADH122_3H6Z9Z_m: 3-hydroxacyl-CoA dehydrogenase (12:2 3-hydroxy-(6Z,9Z)) | 3-hydroxy-(6Z,9Z)-dodecadienoyl-CoA + NAD+ → 3-oxo-(6Z,9Z)-dodecadienoyl-CoA + NADH + H+ | mitochondrion | - | (G_307969 or G_300949) or G_307814 | -
KAT122_3OXO6Z9Z_m: Beta-ketoacyl CoA thiolase (12:2 3-oxo-(6Z,9Z)) | 3-oxo-(6Z,9Z)-dodecadienoyl-CoA + CoA → (4Z,7Z)-decadienoyl-CoA + Acetyl-CoA | mitochondrion | - | G_302239 or G_306012 | -
ACOADH102_4Z7Z_m: Acyl-CoA dehydrogenase (10:2(4Z,7Z)) | (4Z,7Z)-decadienoyl-CoA + FAD, oxidized → (2E,4Z,7Z)-decatrienoyl-CoA + FADH2, reduced | mitochondrion | - | G_309784 or G_311550 | -
DECOAR103_2E4Z7Z_m: 2,4-dienoyl-CoA reductase (NADPH) (10:3(2E,4Z,7Z)) | NADPH + (2E,4Z,7Z)-decatrienoyl-CoA + H+ → (3E,7Z)-decadienoyl-CoA + NADP+ | mitochondrion | - | G_303453 | -
ECOAI102_3E7Z_m: Delta-3(Z)-Delta-2(E)-enoyl-CoA isomerase (10:2(3E,7Z)) | (3E,7Z)-decadienoyl-CoA → (2E,7Z)-decadienoyl-CoA | mitochondrion | - | G_302589 or G_301332 | -
ECH102_2E7Z_m: Enoyl-CoA hydratase (10:2(2E,7Z)) | H2O + (2E,7Z)-decadienoyl-CoA → 3-hydroxy-(7Z)-decenoyl-CoA | mitochondrion | - | G_307969 or G_309435 | -
HADH101_3H7Z_m: 3-hydroxacyl-CoA dehydrogenase (10:1 3-hydroxy-(7Z)) | 3-hydroxy-(7Z)-decenoyl-CoA + NAD+ → NADH + 3-oxo-(7Z)-decenoyl-CoA + H+ | mitochondrion | - | (G_307969 or G_300949) or G_307814 | -
KAT101_3OXO7Z_m: Beta-ketoacyl CoA thiolase (10:1 3-oxo-(7Z)) | 3-oxo-(7Z)-decenoyl-CoA + CoA → (5Z)-octenoyl-CoA + Acetyl-CoA | mitochondrion | - | G_302239 or G_306012 | -
ACOADH81_5Z_m: Acyl-CoA dehydrogenase (8:1(5Z)) | (5Z)-octenoyl-CoA + FAD, oxidized → (2E,5Z)-octadienoyl-CoA + FADH2, reduced | mitochondrion | - | G_309784 or G_311550 | -
ECH82_2E5Z_m: Enoyl-CoA hydratase (8:2(2E,5Z)) | (2E,5Z)-octadienoyl-CoA + H2O → 3-hydroxy-(5Z)-octenoyl-CoA | mitochondrion | - | G_307969 or G_309435 | -
HADH81_3H5Z_m: 3-hydroxacyl-CoA dehydrogenase (8:1 3-hydroxy-(5Z)) | 3-hydroxy-(5Z)-octenoyl-CoA + NAD+ → NADH + 3-oxo-(5Z)-octenoyl-CoA + H+ | mitochondrion | - | (G_307969 or G_300949) or G_307814 | -
KAT81_3OXO5Z_m: Beta-ketoacyl CoA thiolase (8:1 3-oxo-(5Z)) | CoA + 3-oxo-(5Z)-octenoyl-CoA → Acetyl-CoA + (3Z)-hexenoyl-CoA | mitochondrion | - | G_302239 or G_306012 | -
ECOAI61_3Z_m: Delta-3(Z)-Delta-2(E)-enoyl-CoA isomerase (6:1(3Z)) | (3Z)-hexenoyl-CoA → (2E)-hexenoyl-CoA | mitochondrion | - | G_301332 | -
ACOADH180_m: Acyl-CoA dehydrogenase (18:0) | Octadecanoyl-CoA + FAD, oxidized → (2E)-octadecenoyl-CoA + FADH2, reduced | mitochondrion | - | G_309784 or G_311550 | -
ECH181_2E_m: Enoyl-CoA hydratase (18:1)(2E) | (2E)-octadecenoyl-CoA + H2O → 3-hydroxyoctadecanoyl-CoA | mitochondrion | - | G_307969 or G_309435 | -
HADH180_m: 3-hydroxacyl-CoA dehydrogenase (18:0) | 3-hydroxyoctadecanoyl-CoA + NAD+ → 3-oxo-octadecanoyl-CoA + NADH + H+ | mitochondrion | - | (G_307969 or G_300949) or G_307814 | -
ACOADH181_9Z_m: Acyl-CoA dehydrogenase (18:1(9Z)) | (9Z)-octadecenoyl-CoA + FAD, oxidized → FADH2, reduced + (2E,9Z)-octadecadienoyl-CoA | mitochondrion | - | G_309784 or G_311550 | -
ECH182_2E9Z_m: Enoyl-CoA hydratase (18:2(2E,9Z)) | H2O + (2E,9Z)-octadecadienoyl-CoA → 3-hydroxy-(9Z)-octadecenoyl-CoA | mitochondrion | - | G_307969 or G_309435 | -
HADH181_3H9Z_m: 3-hydroxacyl-CoA dehydrogenase (18:1 3-hydroxy-(9Z)) | 3-hydroxy-(9Z)-octadecenoyl-CoA + NAD+ → NADH + 3-oxo-(9Z)-octadecenoyl-CoA + H+ | mitochondrion | - | (G_307969 or G_300949) or G_307814 | -
KAT181_3OXO9Z_m: Beta-ketoacyl CoA thiolase (18:1 3-oxo-(9Z)) | CoA + 3-oxo-(9Z)-octadecenoyl-CoA → (7Z)-hexadecenoyl-CoA + Acetyl-CoA | mitochondrion | - | G_302239 or G_306012 | -
ACOADH161_7Z_m: Acyl-CoA dehydrogenase (16:1(7Z)) | (7Z)-hexadecenoyl-CoA + FAD, oxidized → (2E,7Z)-hexadecadienoyl-CoA + FADH2, reduced | mitochondrion | - | G_309784 or G_311550 | -
ECH162_2E7Z_m: Enoyl-CoA hydratase (16:2(2E,7Z)) | (2E,7Z)-hexadecadienoyl-CoA + H2O → 3-hydroxy-(7Z)-hexadecenoyl-CoA | mitochondrion | - | G_307969 or G_309435 | -
HADH161_3H7Z_m: 3-hydroxacyl-CoA dehydrogenase (16:1 3-hydroxy-(7Z)) | 3-hydroxy-(7Z)-hexadecenoyl-CoA + NAD+ → 3-oxo-(7Z)-hexadecenoyl-CoA + NADH + H+ | mitochondrion | - | (G_307969 or G_300949) or G_307814 | -
KAT161_3OXO7Z_m: Beta-ketoacyl CoA thiolase (16:1 3-oxo-(7Z)) | 3-oxo-(7Z)-hexadecenoyl-CoA + CoA → Acetyl-CoA + (5Z)-tetradecenoyl-CoA | mitochondrion | - | G_302239 or G_306012 | -
ACOADH141_5Z_m: Acyl-CoA dehydrogenase (14:1(5Z)) | FAD, oxidized + (5Z)-tetradecenoyl-CoA → (2E,5Z)-tetradecadienoyl-CoA + FADH2, reduced | mitochondrion | - | G_309784 or G_311550 | -
ECH142_2E5Z_m: Enoyl-CoA hydratase (14:2(2E,5Z)) | (2E,5Z)-tetradecadienoyl-CoA + H2O → 3-hydroxy-(5Z)-tetradecenoyl-CoA | mitochondrion | - | G_307969 or G_309435 | -
HADH141_3H5Z_m: 3-hydroxacyl-CoA dehydrogenase (14:1 3-hydroxy-(5Z)) | 3-hydroxy-(5Z)-tetradecenoyl-CoA + NAD+ → 3-oxo-(5Z)-tetradecenoyl-CoA + NADH + H+ | mitochondrion | - | (G_307969 or G_300949) or G_307814 | -
KAT141_3OXO5Z_m: Beta-ketoacyl CoA thiolase (14:1 3-oxo-(5Z)) | 3-oxo-(5Z)-tetradecenoyl-CoA + CoA → (3Z)-dodecenoyl-CoA + Acetyl-CoA | mitochondrion | - | G_302239 or G_306012 | -
FACOAL_C220_x: Long chain acyl-CoA synthetase (22:0) | CoA + ATP + Docosanoate (C22:0) → AMP + Diphosphate + Docosanoyl-CoA | peroxisome | - | G_302888 | -
ACOADH163_6Z9Z12Z_m: Acyl-CoA dehydrogenase (16:3(6Z,9Z,12Z)) | (6Z,9Z,12Z)-hexadecatrienoyl-CoA + FAD, oxidized → (2E,6Z,9Z,12Z)-hexadecatetraenoyl-CoA + FADH2, reduced | mitochondrion | - | G_309784 or G_311550 | -
ECH164_2E6Z9Z12Z_m: Enoyl-CoA hydratase (16:4(2E,6Z,9Z,12Z)) | H2O + (2E,6Z,9Z,12Z)-hexadecatetraenoyl-CoA → 3-hydroxy-(6Z,9Z,12Z)-hexadecatrienoyl-CoA | mitochondrion | - | G_307969 or G_309435 | -
HADH163_3H6Z9Z12Z_m: 3-hydroxacyl-CoA dehydrogenase (16:3 3-hydroxy-(6Z,9Z,12Z)) | 3-hydroxy-(6Z,9Z,12Z)-hexadecatrienoyl-CoA + NAD+ → 3-oxo-(6Z,9Z,12Z)-hexadecatrienoyl-CoA + NADH + H+ | mitochondrion | - | (G_307969 or G_300949) or G_307814 | -
KAT163_3OXO6Z9Z12Z_m: Beta-ketoacyl CoA thiolase (16:3 3-oxo-(6Z,9Z,12Z)) | 3-oxo-(6Z,9Z,12Z)-hexadecatrienoyl-CoA + CoA → (4Z,7Z,10Z)-tetradecatrienoyl-CoA + Acetyl-CoA | mitochondrion | - | G_302239 or G_306012 | -
ACOADH143_4Z7Z10Z_m: Acyl-CoA dehydrogenase (14:3(4Z,7Z,10Z)) | (4Z,7Z,10Z)-tetradecatrienoyl-CoA + FAD, oxidized → (2E,4Z,7Z,10Z)-tetradecatetraenoyl-CoA + FADH2, reduced | mitochondrion | - | G_309784 or G_311550 | -
DECOAR144_2E4Z7Z10Z_m: 2,4-dienoyl-CoA reductase (NADPH) (14:4(2E,4Z,7Z,10Z)) | NADPH + (2E,4Z,7Z,10Z)-tetradecatetraenoyl-CoA + H+ → (3E,7Z,10Z)-tetradecatrienoyl-CoA + NADP+ | mitochondrion | - | G_303453 | -
ECOAI143_3E7Z10Z_m: Delta-3(Z)-Delta-2(E)-enoyl-CoA isomerase (14:3(3E,7Z,10Z)) | (3E,7Z,10Z)-tetradecatrienoyl-CoA → (2E,7Z,10Z)-tetradecatrienoyl-CoA | mitochondrion | - | G_302589 or G_301332 | -
ECH143_2E7Z10Z_m: Enoyl-CoA hydratase (14:3(2E,7Z,10Z)) | (2E,7Z,10Z)-tetradecatrienoyl-CoA + H2O → 3-hydroxy-(7Z,10Z)-tetradecadienoyl-CoA | mitochondrion | - | G_307969 or G_309435 | -
HADH142_3H7Z10Z_m: 3-hydroxacyl-CoA dehydrogenase (14:2 3-hydroxy-(7Z,10Z)) | NAD+ + 3-hydroxy-(7Z,10Z)-tetradecadienoyl-CoA → NADH + 3-oxo-(7Z,10Z)-tetradecadienoyl-CoA + H+ | mitochondrion | - | (G_307969 or G_300949) or G_307814 | -
KAT142_3OXO7Z10Z_m: Beta-ketoacyl CoA thiolase (14:2 3-oxo-(7Z,10Z)) | CoA + 3-oxo-(7Z,10Z)-tetradecadienoyl-CoA → Acetyl-CoA + (5Z,8Z)-dodecadienoyl-CoA | mitochondrion | - | G_302239 or G_306012 | -
ACOADH122_5Z8Z_m: Acyl-CoA dehydrogenase (12:2(5Z,8Z)) | FAD, oxidized + (5Z,8Z)-dodecadienoyl-CoA → (2E,5Z,8Z)-dodecatrienoyl-CoA + FADH2, reduced | mitochondrion | - | G_309784 or G_311550 | -
ECH123_2E5Z8Z_m: Enoyl-CoA hydratase (12:3(2E,5Z,8Z)) | (2E,5Z,8Z)-dodecatrienoyl-CoA + H2O → 3-hydroxy-(5Z,8Z)-dodecadienoyl-CoA | mitochondrion | - | G_307969 or G_309435 | -
HADH122_3H5Z8Z_m: 3-hydroxacyl-CoA dehydrogenase (12:2 3-hydroxy-(5Z,8Z)) | 3-hydroxy-(5Z,8Z)-dodecadienoyl-CoA + NAD+ → 3-oxo-(5Z,8Z)-dodecadienoyl-CoA + NADH + H+ | mitochondrion | - | (G_307969 or G_300949) or G_307814 | -
KAT122_3OXO5Z8Z_m: Beta-ketoacyl CoA thiolase (12:2 3-oxo-(5Z,8Z)) | 3-oxo-(5Z,8Z)-dodecadienoyl-CoA + CoA → Acetyl-CoA + (3Z,6Z)-decadienoyl-CoA | mitochondrion | - | G_302239 or G_306012 | -
ECOAI102_3Z6Z_m: Delta-3(Z)-Delta-2(E)-enoyl-CoA isomerase (10:2(3Z,6Z)) | (3Z,6Z)-decadienoyl-CoA → (2E,6Z)-decadienoyl-CoA | mitochondrion | - | G_301332 | -
ECH102_2E6Z_m: Enoyl-CoA hydratase (10:2(2E,6Z)) | (2E,6Z)-decadienoyl-CoA + H2O → 3-hydroxy-(6Z)-decenoyl-CoA | mitochondrion | - | G_307969 or G_309435 | -
HADH101_3H6Z_m: 3-hydroxacyl-CoA dehydrogenase (10:1 3-hydroxy-(6Z)) | 3-hydroxy-(6Z)-decenoyl-CoA + NAD+ → 3-oxo-(6Z)-decenoyl-CoA + NADH + H+ | mitochondrion | - | (G_307969 or G_300949) or G_307814 | -
KAT101_3OXO6Z_m: Beta-ketoacyl CoA thiolase (10:1 3-oxo-(6Z)) | 3-oxo-(6Z)-decenoyl-CoA + CoA → (4Z)-octenoyl-CoA + Acetyl-CoA | mitochondrion | - | G_302239 or G_306012 | -
ACOADH81_4Z_m: Acyl-CoA dehydrogenase (8:1(4Z)) | (4Z)-octenoyl-CoA + FAD, oxidized → (2E,4Z)-octadienoyl-CoA + FADH2, reduced | mitochondrion | - | G_309784 or G_311550 | -
DECOAR82_2E4Z_m: 2,4-dienoyl-CoA reductase (NADPH) (8:2(2E,4Z)) | (2E,4Z)-octadienoyl-CoA + NADPH + H+ → (3E)-octenoyl-CoA + NADP+ | mitochondrion | - | G_303453 | -
ECOAI81_3E_m: Delta-3(Z)-Delta-2(E)-enoyl-CoA isomerase (8:1(3E)) | (3E)-octenoyl-CoA → (2E)-octenoyl-CoA | mitochondrion | - | G_302589 or G_301332 | -
ACOADH80_m: Acyl-CoA dehydrogenase (8:0) | Octanoyl-CoA (C8:0) + FAD, oxidized → (2E)-octenoyl-CoA + FADH2, reduced | mitochondrion | - | G_309784 or G_311550 | -
CATCOC_x: Carnitine acyltransferase (Octanoyl-CoA) | L-Carnitine + Octanoyl-CoA (C8:0) → L-octanoylcarnitine + CoA | peroxisome | - | G_304630 | -
FACOAL_C200_x: Long chain acyl-CoA synthetase (20:0) | Eicosanoate (C20:0) + CoA + ATP → AMP + Eicosanoyl-CoA + Diphosphate | peroxisome | - | G_302888 | -
ACOADH162_9Z12Z_m: Acyl-CoA dehydrogenase (16:2(9Z,12Z)) | (9Z,12Z)-hexadecadienoyl-CoA + FAD, oxidized → (2E,9Z,12Z)-hexadecatrienoyl-CoA + FADH2, reduced | mitochondrion | - | G_309784 or G_311550 | -
ECH163_2E9Z12Z_m: Enoyl-CoA hydratase (16:3(2E,9Z,12Z)) | H2O + (2E,9Z,12Z)-hexadecatrienoyl-CoA → 3-hydroxy-(9Z,12Z)-hexadecadienoyl-CoA | mitochondrion | - | G_307969 or G_309435 | -
HADH162_3H9Z12Z_m: 3-hydroxacyl-CoA dehydrogenase (16:2 3-hydroxy-(9Z,12Z)) | 3-hydroxy-(9Z,12Z)-hexadecadienoyl-CoA + NAD+ → 3-oxo-(9Z,12Z)-hexadecadienoyl-CoA + NADH + H+ | mitochondrion | - | (G_307969 or G_300949) or G_307814 | -
KAT162_3OXO9Z12Z_m: Beta-ketoacyl CoA thiolase (16:2 3-oxo-(9Z,12Z)) | 3-oxo-(9Z,12Z)-hexadecadienoyl-CoA + CoA → Acetyl-CoA + (7Z,10Z)-tetradecadienoyl-CoA | mitochondrion | - | G_302239 or G_306012 | -
ACOADH142_7Z10Z_m: Acyl-CoA dehydrogenase (14:2(7Z,10Z)) | FAD, oxidized + (7Z,10Z)-tetradecadienoyl-CoA → (2E,7Z,10Z)-tetradecatrienoyl-CoA + FADH2, reduced | mitochondrion | - | G_309784 or G_311550 | -
FACOAL_C240_x: Long chain acyl-CoA synthetase (24:0) | Tetracosanoate (C24:0) + CoA + ATP → Tetracosanoyl-CoA + AMP + Diphosphate | peroxisome | - | G_302888 | -
CATC5ZOC_x: Carnitine acyltransferase (5Z-octenoyl-CoA) | L-Carnitine + (5Z)-octenoyl-CoA → CoA + (5Z)-octenoyl-l-carnitine | peroxisome | - | G_304630 | -
ACOADH183_6Z9Z12Z_m: Acyl-CoA dehydrogenase (18:3(6Z,9Z,12Z)) | (6Z,9Z,12Z)-octadecatrienoyl-CoA + FAD, oxidized → (2E,6Z,9Z,12Z)-octadecatetraenoyl-CoA + FADH2, reduced | mitochondrion | - | G_309784 or G_311550 | -
ECH184_2E6Z9Z12Z_m: Enoyl-CoA hydratase (18:4(2E,6Z,9Z,12Z)) | (2E,6Z,9Z,12Z)-octadecatetraenoyl-CoA + H2O → 3-hydroxy-(6Z,9Z,12Z)-octadecatrienoyl-CoA | mitochondrion | - | G_307969 or G_309435 | -
HADH183_3H6Z9Z12Z_m: 3-hydroxacyl-CoA dehydrogenase (18:3 3-hydroxy-(6Z,9Z,12Z)) | 3-hydroxy-(6Z,9Z,12Z)-octadecatrienoyl-CoA + NAD+ → NADH + 3-oxo-(6Z,9Z,12Z)-octadecatrienoyl-CoA + H+ | mitochondrion | - | (G_307969 or G_300949) or G_307814 | -
KAT183_3OXO6Z9Z12Z_m: Beta-ketoacyl CoA thiolase (18:3 3-oxo-(6Z,9Z,12Z)) | CoA + 3-oxo-(6Z,9Z,12Z)-octadecatrienoyl-CoA → (4Z,7Z,10Z)-hexadecatrienoyl-CoA + Acetyl-CoA | mitochondrion | - | G_302239 or G_306012 | -
ACOADH163_4Z7Z10Z_m: Acyl-CoA dehydrogenase (16:3(4Z,7Z,10Z)) | (4Z,7Z,10Z)-hexadecatrienoyl-CoA + FAD, oxidized → (2E,4Z,7Z,10Z)-hexadecatetraenoyl-CoA + FADH2, reduced | mitochondrion | - | G_309784 or G_311550 | -
DECOAR164_2E4Z7Z10Z_m: 2,4-dienoyl-CoA reductase (NADPH) (16:4(2E,4Z,7Z,10Z)) | (2E,4Z,7Z,10Z)-hexadecatetraenoyl-CoA + NADPH + H+ → (3E,7Z,10Z)-hexadecatrienoyl-CoA + NADP+ | mitochondrion | - | G_303453 | -
ECOAI163_3E7Z10Z_m: Delta-3(Z)-Delta-2(E)-enoyl-CoA isomerase (16:3(3E,7Z,10Z)) | (3E,7Z,10Z)-hexadecatrienoyl-CoA → (2E,7Z,10Z)-hexadecatrienoyl-CoA | mitochondrion | - | G_302589 or G_301332 | -